One subsystem of Manihot_esculenta_SEED_model (dengxiao01/model_contorl), a genome-scale metabolic model of Manihot esculenta: 59 reactions and 33 genes.
The model file names no subsystems; reactions are grouped by the subsystem or pathway that their identifiers have in BiGG, VMH, KEGG or MetaCyc, so a group may be only a fragment of its pathway.

1. UDP phosphohydrolase, EC 3.6.1.5, 3.6.1.6
   H2O + UDP → Phosphate + 2 H+ + UMP  (cytosol_0)
   Genes: cassava4.1_006934m or cassava4.1_006946m

2. ATP UMP phosphotransferase, EC 2.7.4.14, 2.7.4.22, 2.7.4.4
   ATP + H+ + UMP ⇌ ADP + UDP  (cytosol_0)
   Genes: cassava4.1_016239m

3. Uridine 5'-monophosphate phosphohydrolase, EC 3.1.3.5
   H2O + UMP ⇌ Phosphate + Uridine  (cytosol_0)
   Genes: cassava4.1_028261m

4. Uridine ribohydrolase, EC 3.2.2.3
   H2O + Uridine ⇌ Uracil + beta-D-Ribofuranose  (cytosol_0)
   Genes: cassava4.1_027359m

5. UDP phosphohydrolase g0, EC 3.6.1.5, 3.6.1.6
   H2O + UDP → Phosphate + 2 H+ + UMP  (Golgi_0)
   Genes: cassava4.1_006934m or cassava4.1_006946m

6. ATP UDP phosphotransferase, EC 2.7.4.6
   ATP + UDP ⇌ ADP + UTP  (cytosol_0)
   Genes: cassava4.1_026481m or cassava4.1_018436m or cassava4.1_013442m or cassava4.1_025068m or cassava4.1_024400m or cassava4.1_014993m or cassava4.1_015123m or cassava4.1_015054m

7. UTP phosphohydrolase, EC 3.6.1.15, 3.6.1.39, 3.6.1.5
   H2O + UTP → Phosphate + UDP + H+  (cytosol_0)
   Genes: cassava4.1_006934m or cassava4.1_006946m

8. UTP L glutamine amido ligase ADP forming, EC 6.3.4.2
   H2O + ATP + L-Glutamine + UTP → ADP + Phosphate + L-Glutamate + CTP + 2 H+  (cytosol_0)
   Genes: cassava4.1_004708m or cassava4.1_003790m or cassava4.1_004029m or cassava4.1_003685m or cassava4.1_003948m

9. CTP phosphohydrolase, EC 3.6.1.15, 3.6.1.5
   H2O + CTP → Phosphate + H+ + CDP  (cytosol_0)
   Genes: cassava4.1_006934m or cassava4.1_006946m

10. ATP:CMP phosphotransferase, EC 2.7.4.14, 2.7.4.25
   ATP + CMP + H+ ⇌ ADP + CDP  (cytosol_0)
   Genes: cassava4.1_016239m

11. CDP phosphohydrolase, EC 3.6.1.5, 3.6.1.6
   H2O + CDP → Phosphate + CMP + 2 H+  (cytosol_0)
   Genes: cassava4.1_006934m or cassava4.1_006946m

12. ATP CDP phosphotransferase, EC 2.7.4.6
   ATP + CDP ⇌ ADP + CTP  (cytosol_0)
   Genes: cassava4.1_026481m or cassava4.1_018436m or cassava4.1_013442m or cassava4.1_025068m or cassava4.1_024400m or cassava4.1_014993m or cassava4.1_015123m or cassava4.1_015054m

13. ATP UDP phosphotransferase d0, EC 2.7.4.6
   ATP + UDP ⇌ ADP + UTP  (stroma_0)
   Genes: cassava4.1_026481m or cassava4.1_018436m or cassava4.1_013442m or cassava4.1_025068m or cassava4.1_024400m or cassava4.1_014993m or cassava4.1_015123m or cassava4.1_015054m

14. ATP UDP phosphotransferase m0, EC 2.7.4.6
   ATP + UDP ⇌ ADP + UTP  (mitochondria_0)
   Genes: cassava4.1_026481m or cassava4.1_018436m or cassava4.1_013442m or cassava4.1_025068m or cassava4.1_024400m or cassava4.1_014993m or cassava4.1_015123m or cassava4.1_015054m

15. ATP UDP phosphotransferase n0, EC 2.7.4.6
   ATP + UDP ⇌ ADP + UTP  (nucleus_0)
   Genes: cassava4.1_026481m or cassava4.1_018436m or cassava4.1_013442m or cassava4.1_025068m or cassava4.1_024400m or cassava4.1_014993m or cassava4.1_015123m or cassava4.1_015054m

16. ATP UDP phosphotransferase x0, EC 2.7.4.6
   ATP + UDP ⇌ ADP + UTP  (peroxisome_0)
   Genes: cassava4.1_026481m or cassava4.1_018436m or cassava4.1_013442m or cassava4.1_025068m or cassava4.1_024400m or cassava4.1_014993m or cassava4.1_015123m or cassava4.1_015054m

17. UTP phosphohydrolase g0, EC 3.6.1.15, 3.6.1.39, 3.6.1.5
   H2O + UTP → Phosphate + UDP + H+  (Golgi_0)
   Genes: cassava4.1_006934m or cassava4.1_006946m

18. Cytidine-5'-monophosphate phosphohydrolase, EC 3.1.3.5, 3.1.3.91
   H2O + CMP ⇌ Phosphate + Cytidine  (cytosol_0)
   Genes: cassava4.1_028261m

19. CTP phosphohydrolase g0, EC 3.6.1.15, 3.6.1.5
   H2O + CTP → Phosphate + H+ + CDP  (Golgi_0)
   Genes: cassava4.1_006934m or cassava4.1_006946m

20. CDP phosphohydrolase g0, EC 3.6.1.5, 3.6.1.6
   H2O + CDP → Phosphate + CMP + 2 H+  (Golgi_0)
   Genes: cassava4.1_006934m or cassava4.1_006946m

21. ATP CDP phosphotransferase d0, EC 2.7.4.6
   ATP + CDP ⇌ ADP + CTP  (stroma_0)
   Genes: cassava4.1_026481m or cassava4.1_018436m or cassava4.1_013442m or cassava4.1_025068m or cassava4.1_024400m or cassava4.1_014993m or cassava4.1_015123m or cassava4.1_015054m

22. ATP CDP phosphotransferase m0, EC 2.7.4.6
   ATP + CDP ⇌ ADP + CTP  (mitochondria_0)
   Genes: cassava4.1_026481m or cassava4.1_018436m or cassava4.1_013442m or cassava4.1_025068m or cassava4.1_024400m or cassava4.1_014993m or cassava4.1_015123m or cassava4.1_015054m

23. ATP CDP phosphotransferase n0, EC 2.7.4.6
   ATP + CDP ⇌ ADP + CTP  (nucleus_0)
   Genes: cassava4.1_026481m or cassava4.1_018436m or cassava4.1_013442m or cassava4.1_025068m or cassava4.1_024400m or cassava4.1_014993m or cassava4.1_015123m or cassava4.1_015054m

24. ATP CDP phosphotransferase x0, EC 2.7.4.6
   ATP + CDP ⇌ ADP + CTP  (peroxisome_0)
   Genes: cassava4.1_026481m or cassava4.1_018436m or cassava4.1_013442m or cassava4.1_025068m or cassava4.1_024400m or cassava4.1_014993m or cassava4.1_015123m or cassava4.1_015054m

25. hydrogen carbonate L glutamine amido ligase ADP forming carbamate phosphorylating d0, EC 6.3.5.5
   H2O + 2 ATP + L-Glutamine + H2CO3 → 2 ADP + Phosphate + L-Glutamate + 2 H+ + Carbamoylphosphate  (stroma_0)
   Genes: cassava4.1_000597m or cassava4.1_008319m

26. Carbamoyl-phosphate:L-aspartate carbamoyltransferase, EC 2.1.3.2
   L-Aspartate + Carbamoylphosphate ⇌ Phosphate + H+ + N-Carbamoyl-L-aspartate  (stroma_0)
   Genes: cassava4.1_009456m

27. (S)-Dihydroorotate amidohydrolase, EC 3.5.2.3
   H2O + S-Dihydroorotate ⇌ H+ + N-Carbamoyl-L-aspartate  (stroma_0)
   Genes: cassava4.1_010662m

28. 5,6-Dihydrouracil:NADP+ oxidoreductase, EC 1.3.1.2
   NADP + Hydrouracil ⇌ NADPH + H+ + Uracil  (stroma_0)
   Genes: cassava4.1_008175m

29. UMP diphosphate phospho alpha D ribosyltransferase d0, EC 2.4.2.9
   Uracil + PRPP → PPi + H+ + UMP  (stroma_0)
   Genes: cassava4.1_013244m

30. dCMP aminohydrolase, EC 3.5.4.12
   H2O + H+ + dCMP → NH3 + dUMP  (cytosol_0)
   Genes: cassava4.1_015530m

31. 5,10-Methylenetetrahydrofolate:dUMP C-methyltransferase, EC 2.1.1.45
   5-10-Methylenetetrahydrofolate + dUMP → dTMP + Dihydrofolate  (cytosol_0)
   Genes: cassava4.1_005413m

32. ATP:dTMP phosphotransferase, EC 2.7.4.12, 2.7.4.13, 2.7.4.9
   ATP + H+ + dTMP ⇌ ADP + dTDP  (cytosol_0)
   Genes: cassava4.1_012058m or cassava4.1_014240m

33. dTDP phosphohydrolase, EC 3.6.1.5, 3.6.1.6
   H2O + dTDP → Phosphate + 2 H+ + dTMP  (cytosol_0)
   Genes: cassava4.1_006934m or cassava4.1_006946m

34. ATP dTDP phosphotransferase, EC 2.7.4.6
   ATP + dTDP ⇌ ADP + TTP  (cytosol_0)
   Genes: cassava4.1_026481m or cassava4.1_018436m or cassava4.1_013442m or cassava4.1_025068m or cassava4.1_024400m or cassava4.1_014993m or cassava4.1_015123m or cassava4.1_015054m

35. dTTP nucleotidohydrolase, EC 3.6.1.15, 3.6.1.39, 3.6.1.5
   H2O + TTP → Phosphate + H+ + dTDP  (cytosol_0)
   Genes: cassava4.1_006934m or cassava4.1_006946m

36. Orotidine 5 phosphate diphosphate phospho alpha D ribosyl transferase, EC 2.4.2.10
   PRPP + Orotate → PPi + H+ + Orotidylic acid  (cytosol_0)
   Genes: cassava4.1_006843m

37. orotidine 5 phosphate carboxy lyase UMP forming, EC 4.1.1.23
   H+ + Orotidylic acid → CO2 + UMP  (cytosol_0)
   Genes: cassava4.1_006843m

38. (S)-Dihydroorotate amidohydrolase, EC 3.5.2.3
   H2O + S-Dihydroorotate ⇌ H+ + N-Carbamoyl-L-aspartate  (cytosol_0)
   Genes: cassava4.1_010662m

39. ATP dTDP phosphotransferase d0, EC 2.7.4.6
   ATP + dTDP ⇌ ADP + TTP  (stroma_0)
   Genes: cassava4.1_026481m or cassava4.1_018436m or cassava4.1_013442m or cassava4.1_025068m or cassava4.1_024400m or cassava4.1_014993m or cassava4.1_015123m or cassava4.1_015054m

40. ATP dTDP phosphotransferase n0, EC 2.7.4.6
   ATP + dTDP ⇌ ADP + TTP  (nucleus_0)
   Genes: cassava4.1_026481m or cassava4.1_018436m or cassava4.1_013442m or cassava4.1_025068m or cassava4.1_024400m or cassava4.1_014993m or cassava4.1_015123m or cassava4.1_015054m

41. ATP dTDP phosphotransferase x0, EC 2.7.4.6
   ATP + dTDP ⇌ ADP + TTP  (peroxisome_0)
   Genes: cassava4.1_026481m or cassava4.1_018436m or cassava4.1_013442m or cassava4.1_025068m or cassava4.1_024400m or cassava4.1_014993m or cassava4.1_015123m or cassava4.1_015054m

42. ATP:dTMP phosphotransferase, EC 2.7.4.12, 2.7.4.13, 2.7.4.9
   ATP + H+ + dTMP ⇌ ADP + dTDP  (mitochondria_0)
   Genes: cassava4.1_012058m or cassava4.1_014240m

43. ATP dTDP phosphotransferase m0, EC 2.7.4.6
   ATP + dTDP ⇌ ADP + TTP  (mitochondria_0)
   Genes: cassava4.1_026481m or cassava4.1_018436m or cassava4.1_013442m or cassava4.1_025068m or cassava4.1_024400m or cassava4.1_014993m or cassava4.1_015123m or cassava4.1_015054m

44. dTTP nucleotidohydrolase, EC 3.6.1.15, 3.6.1.39, 3.6.1.5
   H2O + TTP → Phosphate + H+ + dTDP  (Golgi_0)
   Genes: cassava4.1_006934m or cassava4.1_006946m

45. dTDP phosphohydrolase g0, EC 3.6.1.5, 3.6.1.6
   H2O + dTDP → Phosphate + 2 H+ + dTMP  (Golgi_0)
   Genes: cassava4.1_006934m or cassava4.1_006946m

46. 5,6-Dihydrouracil amidohydrolase, EC 3.5.2.2
   H2O + Hydrouracil → H+ + 3-Ureidopropanoate  (cytosol_0)
   Genes: cassava4.1_005238m

47. N-Carbamoyl-beta-alanine amidohydrolase, EC 3.5.1.6
   H2O + 2 H+ + 3-Ureidopropanoate → CO2 + NH3 + beta-Alanine  (cytosol_0)
   Genes: cassava4.1_008627m

48. 5,6-Dihydrouracil amidohydrolase, EC 3.5.2.2
   H2O + Hydrouracil → H+ + 3-Ureidopropanoate  (endoplasmic_Reticulum_0)
   Genes: cassava4.1_005238m

49. ATP dCDP phosphotransferase, EC 2.7.4.6
   ATP + dCDP ⇌ ADP + dCTP  (cytosol_0)
   Genes: cassava4.1_026481m or cassava4.1_018436m or cassava4.1_013442m or cassava4.1_025068m or cassava4.1_024400m or cassava4.1_014993m or cassava4.1_015123m or cassava4.1_015054m

50. ATP dCDP phosphotransferase d0, EC 2.7.4.6
   ATP + dCDP ⇌ ADP + dCTP  (stroma_0)
   Genes: cassava4.1_026481m or cassava4.1_018436m or cassava4.1_013442m or cassava4.1_025068m or cassava4.1_024400m or cassava4.1_014993m or cassava4.1_015123m or cassava4.1_015054m

51. ATP dCDP phosphotransferase m0, EC 2.7.4.6
   ATP + dCDP ⇌ ADP + dCTP  (mitochondria_0)
   Genes: cassava4.1_026481m or cassava4.1_018436m or cassava4.1_013442m or cassava4.1_025068m or cassava4.1_024400m or cassava4.1_014993m or cassava4.1_015123m or cassava4.1_015054m

52. ATP dCDP phosphotransferase n0, EC 2.7.4.6
   ATP + dCDP ⇌ ADP + dCTP  (nucleus_0)
   Genes: cassava4.1_026481m or cassava4.1_018436m or cassava4.1_013442m or cassava4.1_025068m or cassava4.1_024400m or cassava4.1_014993m or cassava4.1_015123m or cassava4.1_015054m

53. ATP dCDP phosphotransferase x0, EC 2.7.4.6
   ATP + dCDP ⇌ ADP + dCTP  (peroxisome_0)
   Genes: cassava4.1_026481m or cassava4.1_018436m or cassava4.1_013442m or cassava4.1_025068m or cassava4.1_024400m or cassava4.1_014993m or cassava4.1_015123m or cassava4.1_015054m

54. ATP dUDP phosphotransferase, EC 2.7.4.6
   ATP + dUDP ⇌ ADP + dUTP  (cytosol_0)
   Genes: cassava4.1_026481m or cassava4.1_018436m or cassava4.1_013442m or cassava4.1_025068m or cassava4.1_024400m or cassava4.1_014993m or cassava4.1_015123m or cassava4.1_015054m

55. dUTP nucleotidohydrolase, EC 3.6.1.19, 3.6.1.23
   H2O + dUTP → PPi + 2 H+ + dUMP  (cytosol_0)
   Genes: cassava4.1_021849m or cassava4.1_017506m

56. ATP dUDP phosphotransferase d0, EC 2.7.4.6
   ATP + dUDP ⇌ ADP + dUTP  (stroma_0)
   Genes: cassava4.1_026481m or cassava4.1_018436m or cassava4.1_013442m or cassava4.1_025068m or cassava4.1_024400m or cassava4.1_014993m or cassava4.1_015123m or cassava4.1_015054m

57. ATP dUDP phosphotransferase m0, EC 2.7.4.6
   ATP + dUDP ⇌ ADP + dUTP  (mitochondria_0)
   Genes: cassava4.1_026481m or cassava4.1_018436m or cassava4.1_013442m or cassava4.1_025068m or cassava4.1_024400m or cassava4.1_014993m or cassava4.1_015123m or cassava4.1_015054m

58. ATP dUDP phosphotransferase n0, EC 2.7.4.6
   ATP + dUDP ⇌ ADP + dUTP  (nucleus_0)
   Genes: cassava4.1_026481m or cassava4.1_018436m or cassava4.1_013442m or cassava4.1_025068m or cassava4.1_024400m or cassava4.1_014993m or cassava4.1_015123m or cassava4.1_015054m

59. ATP dUDP phosphotransferase x0, EC 2.7.4.6
   ATP + dUDP ⇌ ADP + dUTP  (peroxisome_0)
   Genes: cassava4.1_026481m or cassava4.1_018436m or cassava4.1_013442m or cassava4.1_025068m or cassava4.1_024400m or cassava4.1_014993m or cassava4.1_015123m or cassava4.1_015054m

Subsystem: Pyrimidine metabolism